Pathway: Metabolic pathways - Leucobacter aridicollis (part 3 of 6)
KEGG pathway lari01100
Organism: Leucobacter aridicollis (Prokaryotes > Bacteria > Actinomycetota > Leucobacter)
Genes are placed on KEGG's reference pathway by orthology. The organism may not use every step.

## Shikimate pathway, phosphoenolpyruvate + erythrose-4P => chorismate (module M00022, partly present)
4) 3-Dehydroshikimate <=> Shikimate. Reaction R02413. No gene is listed for this step.
5) Shikimate <=> Shikimate 3-phosphate. ATP + Shikimate <=> ADP + Shikimate 3-phosphate (R02412, EC 2.7.1.71). Catalysed by shikimate kinase: KI794_08480.
6) Shikimate 3-phosphate <=> 5-O-(1-Carboxyvinyl)-3-phosphoshikimate. Phosphoenolpyruvate + Shikimate 3-phosphate <=> Orthophosphate + 5-O-(1-Carboxyvinyl)-3-phosphoshikimate (R03460, EC 2.5.1.19). Catalysed by 3-phosphoshikimate 1-carboxyvinyltransferase: aroA (KI794_05785).
7) 5-O-(1-Carboxyvinyl)-3-phosphoshikimate <=> Chorismate. 5-O-(1-Carboxyvinyl)-3-phosphoshikimate <=> Chorismate + Orthophosphate (R01714, EC 4.2.3.5). Catalysed by chorismate synthase: aroC (KI794_08490).

## Tryptophan biosynthesis, chorismate => tryptophan (module M00023, partly present)
1) Chorismate <=> Anthranilate. Chorismate + Ammonia <=> Anthranilate + Pyruvate + H2O (R00985, EC 4.1.3.27). Catalysed by anthranilate synthase component I: KI794_07060. Alternatively: Chorismate + L-Glutamine <=> Anthranilate + Pyruvate + L-Glutamate (R00986, EC 4.1.3.27). Catalysed by anthranilate synthase component I: KI794_07060.
2) Anthranilate <=> N-(5-Phospho-D-ribosyl)anthranilate. N-(5-Phospho-D-ribosyl)anthranilate + Diphosphate <=> Anthranilate + 5-Phospho-alpha-D-ribose 1-diphosphate (R01073, EC 2.4.2.18). Catalysed by anthranilate phosphoribosyltransferase: trpD (KI794_07585).
3) N-(5-Phospho-D-ribosyl)anthranilate <=> 1-(2-Carboxyphenylamino)-1-deoxy-D-ribulose 5-phosphate (R03509, EC 5.3.1.24). Catalysed by phosphoribosyl isomerase A: priA.
4) 1-(2-Carboxyphenylamino)-1-deoxy-D-ribulose 5-phosphate <=> Indoleglycerol phosphate. 1-(2-Carboxyphenylamino)-1-deoxy-D-ribulose 5-phosphate <=> Indoleglycerol phosphate + CO2 + H2O (R03508, EC 4.1.1.48). Catalysed by indole-3-glycerol phosphate synthase: trpC (KI794_07075).
5) Indoleglycerol phosphate <=> L-Tryptophan. L-Serine + Indoleglycerol phosphate <=> L-Tryptophan + D-Glyceraldehyde 3-phosphate + H2O (R02722, EC 4.2.1.20). Catalysed by tryptophan synthase alpha chain: KI794_07085; tryptophan synthase beta chain: trpB (KI794_06960), trpB (KI794_07080).

## Riboflavin biosynthesis, plants and bacteria, GTP => riboflavin/FMN/FAD (module M00125, partly present)
1) GTP <=> 2,5-Diamino-6-(5-phospho-D-ribosylamino)pyrimidin-4(3H)-one. GTP + 4 H2O <=> Formate + 2,5-Diamino-6-(5-phospho-D-ribosylamino)pyrimidin-4(3H)-one + 2 Orthophosphate (R00425, EC 3.5.4.25). Catalysed by 3,4-dihydroxy 2-butanone 4-phosphate synthase / GTP cyclohydrolase II: ribA (KI794_13695).
2) 2,5-Diamino-6-(5-phospho-D-ribosylamino)pyrimidin-4(3H)-one <=> 5-Amino-6-(5'-phosphoribosylamino)uracil. Reaction R03459. No gene is listed for this step.
3) 5-Amino-6-(5'-phosphoribosylamino)uracil <=> 5-Amino-6-(5'-phospho-D-ribitylamino)uracil. Reaction R03458. No gene is listed for this step.
4) 5-Amino-6-(5'-phospho-D-ribitylamino)uracil <=> 5-Amino-6-(1-D-ribitylamino)uracil. Reaction R07280. No gene is listed for this step.
5) New starting compound: D-Ribulose 5-phosphate <=> L-3,4-Dihydroxybutan-2-one 4-phosphate. D-Ribulose 5-phosphate <=> L-3,4-Dihydroxybutan-2-one 4-phosphate + Formate (R07281, EC 4.1.99.12). Catalysed by 3,4-dihydroxy 2-butanone 4-phosphate synthase / GTP cyclohydrolase II: ribA.
6) 5-Amino-6-(1-D-ribitylamino)uracil + L-3,4-Dihydroxybutan-2-one 4-phosphate <=> 6,7-Dimethyl-8-(D-ribityl)lumazine. 5-Amino-6-(1-D-ribitylamino)uracil + L-3,4-Dihydroxybutan-2-one 4-phosphate <=> 6,7-Dimethyl-8-(D-ribityl)lumazine + 2 H2O + Orthophosphate (R04457, EC 2.5.1.78). Catalysed by 6,7-dimethyl-8-ribityllumazine synthase: KI794_13700.
7) 6,7-Dimethyl-8-(D-ribityl)lumazine <=> Riboflavin. 2 6,7-Dimethyl-8-(D-ribityl)lumazine <=> Riboflavin + 5-Amino-6-(1-D-ribitylamino)uracil (R00066, EC 2.5.1.9). Catalysed by riboflavin synthase: KI794_13690.
8) Riboflavin <=> FMN. ATP + Riboflavin <=> ADP + FMN (R00549, EC 2.7.1.26). Catalysed by riboflavin kinase / FMN adenylyltransferase: KI794_02555.
9) FMN <=> FAD. ATP + FMN <=> Diphosphate + FAD (R00161, EC 2.7.7.2). Catalysed by riboflavin kinase / FMN adenylyltransferase: KI794_02555.

## De novo pyrimidine biosynthesis, glutamine (+ PRPP) => UMP (module M00051, partly present)
1) L-Glutamine <=> Carbamoyl phosphate. 2 ATP + L-Glutamine + HCO3- + H2O <=> 2 ADP + Orthophosphate + L-Glutamate + Carbamoyl phosphate (R00575, EC 6.3.5.5). Catalysed by carbamoyl-phosphate synthase large subunit: carB (KI794_08340), KI794_13665; carbamoyl-phosphate synthase small subunit: carA (KI794_08345).
2) Carbamoyl phosphate <=> N-Carbamoyl-L-aspartate. Carbamoyl phosphate + L-Aspartate <=> Orthophosphate + N-Carbamoyl-L-aspartate (R01397, EC 2.1.3.2). Catalysed by aspartate carbamoyltransferase catalytic subunit: KI794_08360.
3) N-Carbamoyl-L-aspartate <=> (S)-Dihydroorotate. (S)-Dihydroorotate + H2O <=> N-Carbamoyl-L-aspartate (R01993, EC 3.5.2.3). Catalysed by dihydroorotase: KI794_08355.
4) (S)-Dihydroorotate <=> Orotate. (S)-Dihydroorotate + Quinone <=> Orotate + Hydroquinone (R01868, EC 1.3.5.2). Catalysed by dihydroorotate dehydrogenase: KI794_07525.
5) Orotate + 5-Phospho-alpha-D-ribose 1-diphosphate <=> Orotidine 5'-phosphate. Orotidine 5'-phosphate + Diphosphate <=> Orotate + 5-Phospho-alpha-D-ribose 1-diphosphate (R01870, EC 2.4.2.10). Catalysed by orotate phosphoribosyltransferase: KI794_00815.
6) Orotidine 5'-phosphate <=> UMP. Orotidine 5'-phosphate <=> UMP + CO2 (R00965, EC 4.1.1.23). Catalysed by orotidine-5'-phosphate decarboxylase: pyrF (KI794_08335).

## Arginine biosynthesis, glutamate => acetylcitrulline => arginine (module M00845, partly present)
1) L-Glutamate <=> N-Acetyl-L-glutamate. Acetyl-CoA + L-Glutamate <=> CoA + N-Acetyl-L-glutamate (R00259, EC 2.3.1.1). Catalysed by amino-acid N-acetyltransferase: KI794_12400; glutamate N-acetyltransferase / amino-acid N-acetyltransferase: argJ (KI794_10525), argJ (KI794_10590).
2) N-Acetyl-L-glutamate <=> N-Acetyl-L-glutamate 5-phosphate. ATP + N-Acetyl-L-glutamate <=> ADP + N-Acetyl-L-glutamate 5-phosphate (R02649, EC 2.7.2.8). Catalysed by acetylglutamate kinase: argB (KI794_10585).
3) N-Acetyl-L-glutamate 5-phosphate <=> N-Acetyl-L-glutamate 5-semialdehyde. N-Acetyl-L-glutamate 5-semialdehyde + Orthophosphate + NADP+ <=> N-Acetyl-L-glutamate 5-phosphate + NADPH + H+ (R03443, EC 1.2.1.38). Catalysed by N-acetyl-gamma-glutamyl-phosphate reductase: argC (KI794_10595).
4) N-Acetyl-L-glutamate 5-semialdehyde <=> N-Acetylornithine. Reaction R02283. No gene is listed for this step.
5) N-Acetylornithine + Carbamoyl phosphate <=> N-Acetyl-L-citrulline. Reaction R07245. No gene is listed for this step.
6) N-Acetyl-L-citrulline <=> L-Citrulline. N-Acetyl-L-citrulline + H2O <=> Acetate + L-Citrulline (R09107, EC 3.5.1.16). Catalysed by acetylornithine deacetylase: KI794_03340.
7) L-Citrulline + L-Aspartate <=> N-(L-Arginino)succinate. Reaction R01954 (argG), as in step 2 of module M00844.
8) N-(L-Arginino)succinate <=> L-Arginine + Fumarate. Reaction R01086 (argH), as in step 3 of module M00844.

## Ornithine biosynthesis, glutamate => ornithine (module M00028, partly present)
1) L-Glutamate <=> N-Acetyl-L-glutamate. Reaction R00259 (KI794_12400, argJ), as in step 1 of module M00845.
2) N-Acetyl-L-glutamate <=> N-Acetyl-L-glutamate 5-phosphate. Reaction R02649 (argB), as in step 2 of module M00845.
3) N-Acetyl-L-glutamate 5-phosphate <=> N-Acetyl-L-glutamate 5-semialdehyde. Reaction R03443 (argC), as in step 3 of module M00845.
4) N-Acetyl-L-glutamate 5-semialdehyde <=> N-Acetylornithine. Reaction R02283. No gene is listed for this step.
5) N-Acetylornithine <=> L-Ornithine. N-Acetylornithine + H2O <=> Acetate + L-Ornithine (R00669, EC 3.5.1.16). Catalysed by acetylornithine deacetylase: KI794_03340. Alternatively: N-Acetylornithine + L-Glutamate <=> L-Ornithine + N-Acetyl-L-glutamate (R02282, EC 2.3.1.35). Catalysed by glutamate N-acetyltransferase / amino-acid N-acetyltransferase: argJ.

## Pyrimidine deoxyribonucleotide biosynthesis, UDP => dTTP (module M00938, partly present)
1) UDP <=> dUDP. Reaction R02018 (nrdE, nrdF), as in step 7 of module M00053.
2) dUDP <=> dUTP. Reaction R02331 (ndk), as in step 8 of module M00053.
3) dUTP <=> dUMP. dUTP + H2O <=> dUMP + Diphosphate (R02100, EC 3.6.1.23). Catalysed by dUTP diphosphatase: dut (KI794_08095).
4) dUMP <=> dTMP. dUMP + 5,10-Methylenetetrahydrofolate <=> Dihydrofolate + dTMP (R02101, EC 2.1.1.45). Catalysed by thymidylate synthase: KI794_11010.
5) dTMP <=> dTDP. Reaction R02094. No gene is listed for this step.
6) dTDP <=> dTTP. ATP + dTDP <=> ADP + dTTP (R02093, EC 2.7.4.6). Catalysed by nucleoside-diphosphate kinase: ndk.

## Pyrimidine degradation, uracil => beta-alanine, thymine => 3-aminoisobutanoate (module M00046, partly present)
1) Uracil <=> 5,6-Dihydrouracil. Reaction R00978 or R00977. No gene is listed for this step.
2) 5,6-Dihydrouracil <=> 3-Ureidopropionate. 5,6-Dihydrouracil + H2O <=> 3-Ureidopropionate (R02269, EC 3.5.2.2). Catalysed by dihydropyrimidinase: hydA (KI794_01730).
3) 3-Ureidopropionate <=> beta-Alanine. 3-Ureidopropionate + H2O <=> beta-Alanine + CO2 + Ammonia (R00905, EC 3.5.1.6). Catalysed by beta-ureidopropionase: KI794_01745; beta-ureidopropionase / N-carbamoyl-L-amino-acid hydrolase: KI794_14345.
4) New starting compound: Thymine <=> (R)-5,6-Dihydrothymine. Reaction R01415 or R11026. No gene is listed for this step.
5) (R)-5,6-Dihydrothymine <=> (R)-3-Ureidoisobutyrate. (R)-5,6-Dihydrothymine + H2O <=> (R)-3-Ureidoisobutyrate (R03055, EC 3.5.2.2). Catalysed by dihydropyrimidinase: hydA.
6) (R)-3-Ureidoisobutyrate <=> (R)-3-Amino-2-methylpropanoate. (R)-3-Ureidoisobutyrate + H2O <=> (R)-3-Amino-2-methylpropanoate + CO2 + Ammonia (R04666, EC 3.5.1.6). Catalysed by beta-ureidopropionase: KI794_01745; beta-ureidopropionase / N-carbamoyl-L-amino-acid hydrolase: KI794_14345.

## Fatty acid biosynthesis, initiation (module M00082, partly present)
1) Acetyl-CoA <=> Malonyl-CoA. ATP + Acetyl-CoA + HCO3- <=> ADP + Orthophosphate + Malonyl-CoA (R00742, EC 6.4.1.2). Catalysed by acetyl-CoA/propionyl-CoA/long-chain acyl-CoA carboxylase, biotin carboxylase, biotin carboxyl carrier protein: KI794_01345, KI794_14275.
2) Malonyl-CoA <=> Malonyl-[acyl-carrier protein]. Malonyl-CoA + Acyl-carrier protein <=> CoA + Malonyl-[acyl-carrier protein] (R01626, EC 2.3.1.39). Catalysed by [acyl-carrier-protein] S-malonyltransferase: KI794_08285.
3) From the substrate of step 1: Acetyl-CoA <=> Acetyl-[acyl-carrier protein]. Reaction R01624. No gene is listed for this step.
4) Acetyl-[acyl-carrier protein] + Malonyl-[acyl-carrier protein] <=> Acetoacetyl-[acp]. Acetyl-[acyl-carrier protein] + Malonyl-[acyl-carrier protein] <=> Acetoacetyl-[acp] + CO2 + Acyl-carrier protein (R04355, EC 2.3.1.179). Catalysed by 3-oxoacyl-[acyl-carrier-protein] synthase II: KI794_03150, KI794_08300.
  Alternative to steps 3-4: Acetyl-CoA + Malonyl-[acyl-carrier protein] <=> Acetoacetyl-[acp]. Acetyl-CoA + Malonyl-[acyl-carrier protein] <=> Acetoacetyl-[acp] + CoA + CO2 (R10707, EC 2.3.1.180). Catalysed by 3-oxoacyl-[acyl-carrier-protein] synthase III: KI794_08290.

## Proline metabolism (module M00972, partly present)
1) L-Ornithine <=> L-Glutamate 5-semialdehyde. L-Ornithine + 2-Oxoglutarate <=> L-Glutamate 5-semialdehyde + L-Glutamate (R00667, EC 2.6.1.13). Catalysed by ornithine--oxo-acid transaminase: rocD (KI794_10560).
2) L-Glutamate 5-semialdehyde <=> (S)-1-Pyrroline-5-carboxylate. L-Glutamate 5-semialdehyde <=> (S)-1-Pyrroline-5-carboxylate + H2O (R03314). Non-enzymatic.
3) (S)-1-Pyrroline-5-carboxylate <=> L-Proline. L-Proline + NAD+ <=> (S)-1-Pyrroline-5-carboxylate + NADH + H+ (R01248, EC 1.5.1.2). Catalysed by pyrroline-5-carboxylate reductase: proC. Alternatively: Reaction R01251 (proC), as in step 4 of module M00015.
4) L-Proline <=> (S)-1-Pyrroline-5-carboxylate. Reaction R01253 (KI794_15090), as in step 1 of module M00970.

## Galactofuranan biosynthesis, decaprenyl phosphate + UDP-GlcNAc (+ dTDP-Rha/UDP-Galf) => GL-5 (module M00888, partly present)
1) Decaprenol phosphate + UDP-N-acetyl-D-glucosamine <=> GlcNAc-pyrophosphoryldecaprenol. UDP-N-acetyl-D-glucosamine + Decaprenol phosphate <=> UMP + GlcNAc-pyrophosphoryldecaprenol (R12075, EC 2.7.8.35). Catalysed by UDP-GlcNAc:undecaprenyl-phosphate/decaprenyl-phosphate GlcNAc-1-phosphate transferase: KI794_12005.
2) GlcNAc-pyrophosphoryldecaprenol + dTDP-L-rhamnose <=> Rhamnosyl-N-acetyl-glucosaminyl-decaprenyl diphosphate. Reaction R12077. No gene is listed for this step.
3) Rhamnosyl-N-acetyl-glucosaminyl-decaprenyl diphosphate + UDP-alpha-D-galactofuranose <=> Glycolipid 3. UDP-alpha-D-galactofuranose + Rhamnosyl-N-acetyl-glucosaminyl-decaprenyl diphosphate <=> UDP + Glycolipid 3 (R12078, EC 2.4.1.287). Catalysed by rhamnopyranosyl-N-acetylglucosaminyl-diphospho-decaprenol beta-1,3/1,4-galactofuranosyltransferase: KI794_13920.
4) Glycolipid 3 <=> Glycolipid 4. UDP-alpha-D-galactofuranose + Glycolipid 3 <=> UDP + Glycolipid 4 (R12079, EC 2.4.1.287). Catalysed by rhamnopyranosyl-N-acetylglucosaminyl-diphospho-decaprenol beta-1,3/1,4-galactofuranosyltransferase: KI794_13920.
5) Glycolipid 4 <=> Glycolipid 5. UDP-alpha-D-galactofuranose + Glycolipid 4 <=> UDP + Glycolipid 5 (R12080, EC 2.4.1.288). Catalysed by galactofuranosylgalactofuranosylrhamnosyl-N-acetylglucosaminyl-diphospho-decaprenol beta-1,5/1,6-galactofuranosyltransferase: KI794_13770.

## Phenylalanine biosynthesis, chorismate => phenylpyruvate => phenylalanine (module M00024, partly present)
1) Chorismate <=> Prephenate (R01715, EC 5.4.99.5). Catalysed by chorismate mutase: KI794_15520.
2) Prephenate <=> Phenylpyruvate. Prephenate <=> Phenylpyruvate + H2O + CO2 (R01373, EC 4.2.1.51). Catalysed by prephenate dehydratase: pheA (KI794_00795).
3) Phenylpyruvate <=> L-Phenylalanine. L-Phenylalanine + 2-Oxoglutarate <=> Phenylpyruvate + L-Glutamate (R00694, EC 2.6.1.1, 2.6.1.9). Catalysed by aspartate aminotransferase: KI794_13745; histidinol-phosphate aminotransferase: KI794_10850, hisC.

## Tyrosine biosynthesis, chorismate => HPP => tyrosine (module M00025, partly present)
1) Chorismate <=> Prephenate. Reaction R01715 (KI794_15520), as in step 1 of module M00024.
2) Prephenate <=> 3-(4-Hydroxyphenyl)pyruvate. Prephenate + NAD+ <=> 3-(4-Hydroxyphenyl)pyruvate + CO2 + NADH + H+ (R01728, EC 1.3.1.12). Catalysed by prephenate dehydrogenase: KI794_03030.
3) 3-(4-Hydroxyphenyl)pyruvate <=> L-Tyrosine. L-Tyrosine + 2-Oxoglutarate <=> 3-(4-Hydroxyphenyl)pyruvate + L-Glutamate (R00734, EC 2.6.1.1, 2.6.1.9). Catalysed by aspartate aminotransferase: KI794_13745; histidinol-phosphate aminotransferase: KI794_10850, hisC.

## GABA (gamma-Aminobutyrate) shunt (module M00027, partly present)
1) L-Glutamate <=> 4-Aminobutanoate. Reaction R00261. No gene is listed for this step.
2) 4-Aminobutanoate <=> Succinate semialdehyde. 4-Aminobutanoate + 2-Oxoglutarate <=> Succinate semialdehyde + L-Glutamate (R01648, EC 2.6.1.19). Catalysed by 4-aminobutyrate aminotransferase / (S)-3-amino-2-methylpropionate transaminase / 5-aminovalerate transaminase: gabT (KI794_04725), gabT (KI794_09100), KI794_09215, KI794_11925.
3) Succinate semialdehyde <=> Succinate. Succinate semialdehyde + NAD+ + H2O <=> Succinate + NADH + H+ (R00713, EC 1.2.1.16). Catalysed by succinate-semialdehyde dehydrogenase / glutarate-semialdehyde dehydrogenase: KI794_03450, KI794_05705, KI794_09095, KI794_09210, KI794_10080, KI794_10530. Alternatively: Succinate semialdehyde + NADP+ + H2O <=> Succinate + NADPH + H+ (R00714, EC 1.2.1.16, 1.2.1.79). Catalysed by succinate-semialdehyde dehydrogenase / glutarate-semialdehyde dehydrogenase: KI794_03450, KI794_05705, KI794_09095, KI794_09210, KI794_10080, KI794_10530.

## C10-C20 isoprenoid biosynthesis, bacteria (module M00364, partly present)
1) Dimethylallyl diphosphate + Isopentenyl diphosphate <=> Geranyl diphosphate. Dimethylallyl diphosphate + Isopentenyl diphosphate <=> Diphosphate + Geranyl diphosphate (R01658, EC 2.5.1.1). Catalysed by geranylgeranyl diphosphate synthase, type I: KI794_06780.
2) Geranyl diphosphate + Isopentenyl diphosphate <=> trans,trans-Farnesyl diphosphate. Geranyl diphosphate + Isopentenyl diphosphate <=> Diphosphate + trans,trans-Farnesyl diphosphate (R02003, EC 2.5.1.10). Catalysed by geranylgeranyl diphosphate synthase, type I: KI794_06780.
3) trans,trans-Farnesyl diphosphate + Isopentenyl diphosphate <=> Geranylgeranyl diphosphate. trans,trans-Farnesyl diphosphate + Isopentenyl diphosphate <=> Diphosphate + Geranylgeranyl diphosphate (R02061, EC 2.5.1.29). Catalysed by geranylgeranyl diphosphate synthase, type I: KI794_06780.

## C1-unit interconversion, prokaryotes (module M00140, partly present)
1) Tetrahydrofolate <=> 5,10-Methylenetetrahydrofolate. 5,10-Methylenetetrahydrofolate + Glycine + H2O <=> Tetrahydrofolate + L-Serine (R00945, EC 2.1.2.1). Catalysed by glycine hydroxymethyltransferase: KI794_01565.
2) 5,10-Methylenetetrahydrofolate <=> 5,10-Methenyltetrahydrofolate. 5,10-Methylenetetrahydrofolate + NADP+ <=> 5,10-Methenyltetrahydrofolate + NADPH (R01220, EC 1.5.1.5). Catalysed by methylenetetrahydrofolate dehydrogenase (NADP+) / methenyltetrahydrofolate cyclohydrolase: KI794_01570.
3) 5,10-Methenyltetrahydrofolate <=> 10-Formyltetrahydrofolate. 5,10-Methenyltetrahydrofolate + H2O <=> 10-Formyltetrahydrofolate + H+ (R01655, EC 3.5.4.9). Catalysed by methylenetetrahydrofolate dehydrogenase (NADP+) / methenyltetrahydrofolate cyclohydrolase: KI794_01570.
4) 10-Formyltetrahydrofolate <=> Tetrahydrofolate. Reaction R00943. No gene is listed for this step.

## Histidine degradation, histidine => N-formiminoglutamate => glutamate (module M00045, partly present)
1) L-Histidine <=> Urocanate. L-Histidine <=> Urocanate + Ammonia (R01168, EC 4.3.1.3). Catalysed by histidine ammonia-lyase: hutH (KI794_05510).
2) Urocanate <=> 4-Imidazolone-5-propanoate. 4-Imidazolone-5-propanoate <=> Urocanate + H2O (R02914, EC 4.2.1.49). Catalysed by urocanate hydratase: KI794_03235, KI794_05530.
3) 4-Imidazolone-5-propanoate <=> N-Formimino-L-glutamate. 4-Imidazolone-5-propanoate + H2O <=> N-Formimino-L-glutamate (R02288, EC 3.5.2.7). Catalysed by imidazolonepropionase: hutI (KI794_05525).
4) N-Formimino-L-glutamate <=> N-Formyl-L-glutamate. Reaction R02286. No gene is listed for this step.
5) N-Formyl-L-glutamate <=> L-Glutamate. Reaction R00525. No gene is listed for this step.

## Isoleucine biosynthesis, pyruvate => 2-oxobutanoate (module M00535, partly present)
1) Pyruvate <=> (R)-2-Methylmalate. Reaction R07399. No gene is listed for this step.
2) (R)-2-Methylmalate <=> 2-Methylmaleate. (R)-2-Methylmalate <=> 2-Methylmaleate + H2O (R03896, EC 4.2.1.35). Catalysed by 3-isopropylmalate/(R)-2-methylmalate dehydratase large subunit: leuC; 3-isopropylmalate/(R)-2-methylmalate dehydratase small subunit: leuD.
3) 2-Methylmaleate <=> D-erythro-3-Methylmalate. 2-Methylmaleate + H2O <=> D-erythro-3-Methylmalate (R03898, EC 4.2.1.35). Catalysed by 3-isopropylmalate/(R)-2-methylmalate dehydratase large subunit: leuC; 3-isopropylmalate/(R)-2-methylmalate dehydratase small subunit: leuD.
4) D-erythro-3-Methylmalate <=> 2-Oxobutanoate. 2-Oxobutanoate + CO2 + NADH + H+ <=> D-erythro-3-Methylmalate + NAD+ (R00994, EC 1.1.1.85). Catalysed by 3-isopropylmalate dehydrogenase: KI794_02970, KI794_06620.

## Methionine degradation (module M00035, partly present)
1) L-Methionine <=> S-Adenosyl-L-methionine. Orthophosphate + Diphosphate + S-Adenosyl-L-methionine <=> ATP + L-Methionine + H2O (R00177, EC 2.5.1.6). Catalysed by S-adenosylmethionine synthetase: metK (KI794_06950).
2) S-Adenosyl-L-methionine <=> S-Adenosyl-L-homocysteine. Reaction R04858. No gene is listed for this step.
3) S-Adenosyl-L-homocysteine <=> L-Homocysteine. S-Adenosyl-L-homocysteine + H2O <=> Adenosine + L-Homocysteine (R00192, EC 3.13.2.1). Catalysed by adenosylhomocysteinase: KI794_09725, KI794_09730.
4) L-Serine + L-Homocysteine <=> L-Cystathionine. Reaction R01290. No gene is listed for this step.

## Guanine ribonucleotide degradation, GMP => Urate (module M00959, partly present)
1) GMP <=> Guanosine. GMP + H2O <=> Guanosine + Orthophosphate (R01227, EC 3.1.3.5). Catalysed by 5'-nucleotidase: KI794_00805.
2) Guanosine <=> Guanine. Guanosine + Orthophosphate <=> Guanine + alpha-D-Ribose 1-phosphate (R02147, EC 2.4.2.1). Catalysed by purine-nucleoside phosphorylase: KI794_01300.
3) Guanine <=> Xanthine. Reaction R01676. No gene is listed for this step.
4) Xanthine <=> Urate. Reaction R02103 or R02107. No gene is listed for this step.

## Further reactions
  Acetoacetyl-[acp] <=> (3R)-3-Hydroxybutanoyl-[acyl-carrier protein]. (3R)-3-Hydroxybutanoyl-[acyl-carrier protein] + NADP+ <=> Acetoacetyl-[acp] + NADPH + H+ (R04533, EC 1.1.1.100). Catalysed by 3-oxoacyl-[acyl-carrier protein] reductase: KI794_04785, fabG (KI794_06495), fabG (KI794_07645), KI794_10810.
  Butyryl-[acp] + Malonyl-[acyl-carrier protein] <=> 3-Oxohexanoyl-[acp]. Butyryl-[acp] + Malonyl-[acyl-carrier protein] <=> 3-Oxohexanoyl-[acp] + CO2 + Acyl-carrier protein (R04952, EC 2.3.1.179). Catalysed by 3-oxoacyl-[acyl-carrier-protein] synthase II: KI794_03150, KI794_08300.
  3-Oxohexanoyl-[acp] <=> (3R)-3-Hydroxyhexanoyl-[acyl-carrier protein]. (3R)-3-Hydroxyhexanoyl-[acyl-carrier protein] + NADP+ <=> 3-Oxohexanoyl-[acp] + NADPH + H+ (R04953, EC 1.1.1.100). Catalysed by 3-oxoacyl-[acyl-carrier protein] reductase: KI794_04785, fabG, KI794_10810.
  Hexanoyl-[acp] + Malonyl-[acyl-carrier protein] <=> 3-Oxooctanoyl-[acp]. Hexanoyl-[acp] + Malonyl-[acyl-carrier protein] <=> 3-Oxooctanoyl-[acp] + CO2 + Acyl-carrier protein (R04957, EC 2.3.1.179). Catalysed by 3-oxoacyl-[acyl-carrier-protein] synthase II: KI794_03150, KI794_08300.
  3-Oxooctanoyl-[acp] <=> (3R)-3-Hydroxyoctanoyl-[acyl-carrier protein]. (3R)-3-Hydroxyoctanoyl-[acyl-carrier protein] + NADP+ <=> 3-Oxooctanoyl-[acp] + NADPH + H+ (R04536, EC 1.1.1.100). Catalysed by 3-oxoacyl-[acyl-carrier protein] reductase: KI794_04785, fabG, KI794_10810.
  Octanoyl-[acp] + Malonyl-[acyl-carrier protein] <=> 3-Oxodecanoyl-[acp]. Octanoyl-[acp] + Malonyl-[acyl-carrier protein] <=> 3-Oxodecanoyl-[acp] + CO2 + Acyl-carrier protein (R04960, EC 2.3.1.179). Catalysed by 3-oxoacyl-[acyl-carrier-protein] synthase II: KI794_03150, KI794_08300.
  3-Oxodecanoyl-[acp] <=> (3R)-3-Hydroxydecanoyl-[acyl-carrier protein]. (3R)-3-Hydroxydecanoyl-[acyl-carrier protein] + NADP+ <=> 3-Oxodecanoyl-[acp] + NADPH (R04534, EC 1.1.1.100). Catalysed by 3-oxoacyl-[acyl-carrier protein] reductase: KI794_04785, fabG, KI794_10810.
  Decanoyl-[acp] + Malonyl-[acyl-carrier protein] <=> 3-Oxododecanoyl-[acp]. Decanoyl-[acp] + Malonyl-[acyl-carrier protein] <=> 3-Oxododecanoyl-[acp] + CO2 + Acyl-carrier protein (R04963, EC 2.3.1.179). Catalysed by 3-oxoacyl-[acyl-carrier-protein] synthase II: KI794_03150, KI794_08300.
  3-Oxododecanoyl-[acp] <=> (3R)-3-Hydroxydodecanoyl-[acyl-carrier protein]. (3R)-3-Hydroxydodecanoyl-[acyl-carrier protein] + NADP+ <=> 3-Oxododecanoyl-[acp] + NADPH + H+ (R04964, EC 1.1.1.100). Catalysed by 3-oxoacyl-[acyl-carrier protein] reductase: KI794_04785, fabG, KI794_10810.
  Dodecanoyl-[acyl-carrier protein] + Malonyl-[acyl-carrier protein] <=> 3-Oxotetradecanoyl-[acp]. Dodecanoyl-[acyl-carrier protein] + Malonyl-[acyl-carrier protein] <=> 3-Oxotetradecanoyl-[acp] + CO2 + Acyl-carrier protein (R04726, EC 2.3.1.179). Catalysed by 3-oxoacyl-[acyl-carrier-protein] synthase II: KI794_03150, KI794_08300.
  3-Oxotetradecanoyl-[acp] <=> (3R)-3-Hydroxytetradecanoyl-[acyl-carrier protein]. (3R)-3-Hydroxytetradecanoyl-[acyl-carrier protein] + NADP+ <=> 3-Oxotetradecanoyl-[acp] + NADPH + H+ (R04566, EC 1.1.1.100). Catalysed by 3-oxoacyl-[acyl-carrier protein] reductase: KI794_04785, fabG, KI794_10810.
  Tetradecanoyl-[acp] + Malonyl-[acyl-carrier protein] <=> 3-Oxohexadecanoyl-[acp]. Tetradecanoyl-[acp] + Malonyl-[acyl-carrier protein] <=> 3-Oxohexadecanoyl-[acp] + CO2 + Acyl-carrier protein (R04968, EC 2.3.1.179). Catalysed by 3-oxoacyl-[acyl-carrier-protein] synthase II: KI794_03150, KI794_08300.
  3-Oxohexadecanoyl-[acp] <=> (3R)-3-Hydroxypalmitoyl-[acyl-carrier protein]. (3R)-3-Hydroxypalmitoyl-[acyl-carrier protein] + NADP+ <=> 3-Oxohexadecanoyl-[acp] + NADPH + H+ (R04543, EC 1.1.1.100). Catalysed by 3-oxoacyl-[acyl-carrier protein] reductase: KI794_04785, fabG, KI794_10810.
  3-Hydroxypropionyl-CoA <=> Propenoyl-CoA. 3-Hydroxypropionyl-CoA <=> Propenoyl-CoA + H2O (R03045, EC 4.2.1.17). Catalysed by enoyl-CoA hydratase: KI794_10600.
  Propanoyl-CoA <=> (S)-Methylmalonyl-CoA. ATP + Propanoyl-CoA + HCO3- <=> ADP + Orthophosphate + (S)-Methylmalonyl-CoA (R01859, EC 6.4.1.3). Catalysed by acetyl-CoA/propionyl-CoA/long-chain acyl-CoA carboxylase, biotin carboxylase, biotin carboxyl carrier protein: KI794_01345, KI794_14275; propionyl-CoA/long-chain acyl-CoA carboxylase carboxyl transferase subunit: KI794_01510.
  2-Methylfumaryl-CoA <=> 3-Methylfumaryl-CoA (R09283, EC 5.4.1.3). Catalysed by 2-methylfumaryl-CoA isomerase: KI794_06445.
  3-Methylfumaryl-CoA <=> (3S)-Citramalyl-CoA. 3-Methylfumaryl-CoA + H2O <=> (3S)-Citramalyl-CoA (R09282, EC 4.2.1.153). Catalysed by 3-methylfumaryl-CoA hydratase: KI794_06455.
  Catechol <=> 2-Hydroxymuconate semialdehyde. Catechol + Oxygen <=> 2-Hydroxymuconate semialdehyde (R00816, EC 1.13.11.2). Catalysed by catechol 2,3-dioxygenase: KI794_15810.
  4-Methylcatechol <=> 2-Hydroxy-5-methyl-cis,cis-muconic semialdehyde. 4-Methylcatechol + Oxygen <=> 2-Hydroxy-5-methyl-cis,cis-muconic semialdehyde (R05295, EC 1.13.11.2). Catalysed by catechol 2,3-dioxygenase: KI794_15810.
  OPC8-CoA <=> trans-2-Enoyl-OPC8-CoA. OPC8-CoA + FAD <=> trans-2-Enoyl-OPC8-CoA + FADH2 (R07888, EC 1.3.3.6). Catalysed by acyl-CoA oxidase: KI794_13380.
  3-Oxo-OPC8-CoA <=> OPC6-CoA. OPC6-CoA + Acetyl-CoA <=> CoA + 3-Oxo-OPC8-CoA (R07891, EC 2.3.1.16). Catalysed by acetyl-CoA acyltransferase: KI794_04030, KI794_08060.
  OPC6-CoA <=> trans-2-Enoyl-OPC6-CoA. OPC6-CoA + FAD <=> trans-2-Enoyl-OPC6-CoA + FADH2 (R07892, EC 1.3.3.6). Catalysed by acyl-CoA oxidase: KI794_13380.
  3-Oxo-OPC6-CoA <=> OPC4-CoA. OPC4-CoA + Acetyl-CoA <=> CoA + 3-Oxo-OPC6-CoA (R07895, EC 2.3.1.16). Catalysed by acetyl-CoA acyltransferase: KI794_04030, KI794_08060.
  OPC4-CoA <=> trans-2-Enoyl-OPC4-CoA. OPC4-CoA + FAD <=> trans-2-Enoyl-OPC4-CoA + FADH2 (R07896, EC 1.3.3.6). Catalysed by acyl-CoA oxidase: KI794_13380.
  3-Oxo-OPC4-CoA <=> (+)-7-Isojasmonic acid CoA. (+)-7-Isojasmonic acid CoA + Acetyl-CoA <=> CoA + 3-Oxo-OPC4-CoA (R07899, EC 2.3.1.16). Catalysed by acetyl-CoA acyltransferase: KI794_04030, KI794_08060.
  Pyruvate <=> Oxaloacetate. ATP + Pyruvate + HCO3- <=> ADP + Orthophosphate + Oxaloacetate (R00344, EC 6.4.1.1). Catalysed by pyruvate carboxylase: KI794_00825.
  2-Oxoglutarate <=> L-Glutamate. L-Glutamate + NADP+ + H2O <=> 2-Oxoglutarate + Ammonia + NADPH + H+ (R00248, EC 1.4.1.13, 1.4.1.3, 1.4.1.4). Catalysed by glutamate dehydrogenase (NAD(P)+): KI794_01760; glutamate dehydrogenase (NADP+): gdhA (KI794_13125); glutamate synthase (NADPH) large chain: gltB (KI794_07490); glutamate synthase (NADPH) small chain: KI794_07495.
  D-Erythrose 4-phosphate + Glycerone phosphate <=> Sedoheptulose 1,7-bisphosphate. Sedoheptulose 1,7-bisphosphate <=> Glycerone phosphate + D-Erythrose 4-phosphate (R01829, EC 4.1.2.13). Catalysed by fructose-bisphosphate aldolase, class II: fbaA.
  5-Aminopentanoate <=> 5-Oxopentanoate. 5-Aminopentanoate + 2-Oxoglutarate <=> 5-Oxopentanoate + L-Glutamate (R02274, EC 2.6.1.48). Catalysed by 4-aminobutyrate aminotransferase / (S)-3-amino-2-methylpropionate transaminase / 5-aminovalerate transaminase: gabT, KI794_09215, KI794_11925.
  5-Oxopentanoate <=> Glutarate. 5-Oxopentanoate + NAD+ + H2O <=> Glutarate + NADH + H+ (R02401, EC 1.2.1.20). Catalysed by succinate-semialdehyde dehydrogenase / glutarate-semialdehyde dehydrogenase: KI794_03450, KI794_05705, KI794_09095, KI794_09210, KI794_10080, KI794_10530.
  Glutaryl-CoA <=> Crotonoyl-CoA. Glutaryl-CoA + Electron-transferring flavoprotein <=> Crotonoyl-CoA + Reduced electron-transferring flavoprotein + CO2 (R02488, EC 1.3.8.6). Catalysed by glutaryl-CoA dehydrogenase: KI794_04295.
  (1R,6R)-6-Hydroxy-2-succinylcyclohexa-2,4-diene-1-carboxylate <=> 2-Succinylbenzoate. 2-Succinylbenzoate + H2O <=> (1R,6R)-6-Hydroxy-2-succinylcyclohexa-2,4-diene-1-carboxylate (R04031, EC 4.2.1.113). Catalysed by o-succinylbenzoate synthase: KI794_00690, menC (KI794_05695).
  2-Succinylbenzoyl-CoA <=> 1,4-Dihydroxy-2-naphthoyl-CoA. 2-Succinylbenzoyl-CoA <=> 1,4-Dihydroxy-2-naphthoyl-CoA + H2O (R07263, EC 4.1.3.36). Catalysed by naphthoate synthase: KI794_00700.
  D-Glycerate <=> 2-Phospho-D-glycerate. D-Glycerate + ATP <=> 2-Phospho-D-glycerate + ADP (R08572, EC 2.7.1.165). Catalysed by glycerate 2-kinase: KI794_14070.
